Thiamine metabolism in Lactobacillus sp. HMSC24D01
Subsystem of Lactobacillus sp. HMSC24D01 (Tjmoutinho/Lactobacillus), a genome-scale metabolic model of Lactobacillus sp. HMSC24D01. It holds 8 reactions and 10 genes.
The model file names no subsystems; reactions are grouped by the subsystem or pathway that their identifiers have in BiGG, VMH, KEGG or MetaCyc, so a group may be only a fragment of its pathway.

1. ATP:thiamine diphosphotransferase (rxn00440_c), EC 2.7.6.2
   ATP + Thiamin <=> AMP + TPP + H+  (cytosol)
   Genes: 1581062_._3_._peg_._52

2. ATP:thiamin-phosphate phosphotransferase (rxn00438_c), EC 2.7.4.16
   ATP + H+ + Thiamine phosphate <=> ADP + TPP  (cytosol)
   Genes: 1581062_._3_._peg_._1784

3. Thiamin hydrolase (rxn01537_c), EC 3.5.99.2
   H2O + Thiamin => H+ + Toxopyrimidine + 4-Methyl-5--2-hydroxyethyl-thiazole  (cytosol)
   Genes: 1581062_._3_._peg_._367

4. ATP:4-amino-5-hydroxymethyl-2-methylpyrimidine 5-phosphotransferase (rxn02484_c), EC 2.7.1.49
   ATP + Toxopyrimidine <=> ADP + H+ + 4-Amino-5-phosphomethyl-2-methylpyrimidine  (cytosol)
   Genes: 1581062_._3_._peg_._486 or 1581062_._3_._peg_._488

5. ATP:4-amino-2-methyl-5-phosphomethylpyrimidine phosphotransferase (rxn03108_c), EC 2.7.4.7
   ATP + H+ + 4-Amino-5-phosphomethyl-2-methylpyrimidine <=> ADP + 4-Amino-2-methyl-5-diphosphomethylpyrimidine  (cytosol)
   Genes: 1581062_._3_._peg_._486 or 1581062_._3_._peg_._488

6. 2-methyl-4-amino-5-hydroxymethylpyrimidine-diphosphate:4-methyl-5-(2-phosphoethyl)-thiazole 2-methyl-4-aminopyridine-5-methenyltransferase (rxn02305_c), EC 2.5.1.3
   4-Methyl-5--2-phosphoethyl-thiazole + 4-Amino-2-methyl-5-diphosphomethylpyrimidine <=> PPi + Thiamine phosphate  (cytosol)
   Genes: 1581062_._3_._peg_._487

7. ATP:4-methyl-5-(2-hydroxyethyl)-thiazole 2-phosphotransferase (rxn03075_c), EC 2.7.1.50
   ATP + 4-Methyl-5--2-hydroxyethyl-thiazole <=> ADP + H+ + 4-Methyl-5--2-phosphoethyl-thiazole  (cytosol)
   Genes: 1581062_._3_._peg_._489

8. 1-Deoxy-D-xylulose-5-phosphate pyruvate-lyase (carboxylating) (rxn03909_c), EC 2.2.1.7
   Pyruvate + H+ + Glyceraldehyde3-phosphate => CO2 + 1-deoxy-D-xylulose5-phosphate  (cytosol)
   Genes: 1581062_._3_._peg_._1883 or 1581062_._3_._peg_._1884 or 1581062_._3_._peg_._831